Degradation of aromatic compounds - Mycobacterium cookii
KEGG pathway mcoo01220
Organism: Mycobacterium cookii (Prokaryotes > Bacteria > Actinomycetota > Mycobacterium)
The steps and any description are KEGG's general ones. This genome's genes are matched to them by orthology.
Class: Pathway map

Trans-cinnamate degradation, trans-cinnamate => acetyl-CoA (module M00545, complete in this genome):
Step 1: trans-Cinnamate => cis-3-(3-Carboxyethenyl)-3,5-cyclohexadiene-1,2-diol. trans-Cinnamate + Oxygen + NADH + H+ <=> cis-3-(3-Carboxyethenyl)-3,5-cyclohexadiene-1,2-diol + NAD+ (R06783, EC 1.14.12.19). Catalysed by 3-phenylpropionate/trans-cinnamate dioxygenase ferredoxin reductase component: MCOO_09240.
Step 2: cis-3-(3-Carboxyethenyl)-3,5-cyclohexadiene-1,2-diol => trans-2,3-Dihydroxycinnamate. Reaction R06785. No gene is listed for this step.
Step 3: From the substrate of step 1: trans-Cinnamate => trans-3-Hydroxycinnamate. Reaction R06781. No gene is listed for this step.
Step 4: trans-3-Hydroxycinnamate => trans-2,3-Dihydroxycinnamate. trans-3-Hydroxycinnamate + Oxygen + NADH + H+ <=> trans-2,3-Dihydroxycinnamate + H2O + NAD+ (R06787, EC 1.14.13.127). Catalysed by 3-(3-hydroxy-phenyl)propionate hydroxylase: mhpA_1 (MCOO_01700), mhpA_2 (MCOO_24670), mhpA_3 (MCOO_46620), mhpA_4 (MCOO_46700).
Step 5: trans-2,3-Dihydroxycinnamate => 2-Hydroxy-6-ketononatrienedioate. trans-2,3-Dihydroxycinnamate + Oxygen <=> 2-Hydroxy-6-ketononatrienedioate (R06788, EC 1.13.11.16). Catalysed by 2,3-dihydroxyphenylpropionate 1,2-dioxygenase: mhpB (MCOO_24660).
Step 6: 2-Hydroxy-6-ketononatrienedioate => 2-Hydroxy-2,4-pentadienoate. 2-Hydroxy-6-ketononatrienedioate + H2O <=> 2-Hydroxy-2,4-pentadienoate + Fumarate (R06789, EC 3.7.1.14). Catalysed by 2-hydroxy-6-oxonona-2,4-dienedioate hydrolase: MCOO_24090, MCOO_24680.
Step 7: 2-Hydroxy-2,4-pentadienoate => 4-Hydroxy-2-oxopentanoate. 2-Hydroxy-2,4-pentadienoate + H2O <=> 4-Hydroxy-2-oxopentanoate (R02601, EC 4.2.1.80). Catalysed by 2-keto-4-pentenoate hydratase: MCOO_07690, MCOO_26870, MCOO_46640.
Step 8: 4-Hydroxy-2-oxopentanoate => Acetaldehyde. Acetaldehyde + Pyruvate <=> 4-Hydroxy-2-oxopentanoate (R00750, EC 4.1.3.39). Catalysed by 4-hydroxy 2-oxovalerate aldolase: bphI-2 (MCOO_26850), mhpE (MCOO_46660).
Step 9: Acetaldehyde => Acetyl-CoA. Acetaldehyde + CoA + NAD+ <=> Acetyl-CoA + NADH + H+ (R00228, EC 1.2.1.10). Catalysed by acetaldehyde dehydrogenase: MCOO_26860, mhpF (MCOO_46650).

Further reactions:
  2-Hydroxymuconate semialdehyde => 2-Hydroxy-2,4-pentadienoate. 2-Hydroxy-2,4-pentadienoate + Formate <=> 2-Hydroxymuconate semialdehyde + H2O (R02604, EC 3.7.1.9). Catalysed by 2-hydroxymuconate-semialdehyde hydrolase: MCOO_07730.
  2-Hydroxy-5-methyl-cis,cis-muconic semialdehyde => 2-Hydroxy-cis-hex-2,4-dienoate. 2-Hydroxy-5-methyl-cis,cis-muconic semialdehyde + H2O <=> Formate + 2-Hydroxy-cis-hex-2,4-dienoate (R05865, EC 3.7.1.9). Catalysed by 2-hydroxymuconate-semialdehyde hydrolase: MCOO_07730.
  4-Methylbenzyl alcohol => p-Tolualdehyde. 4-Methylbenzyl alcohol + NAD+ <=> p-Tolualdehyde + NADH + H+ (R05282, EC 1.1.1.90). Catalysed by aryl-alcohol dehydrogenase: MCOO_07490.
  2-Methylbenzyl alcohol => 2-Methylbenzaldehyde. 2-Methylbenzyl alcohol + NAD+ <=> 2-Methylbenzaldehyde + NADH + H+ (R05348, EC 1.1.1.90). Catalysed by aryl-alcohol dehydrogenase: MCOO_07490.
  3-Methylbenzyl alcohol => 3-Methylbenzaldehyde. 3-Methylbenzyl alcohol + NAD+ <=> 3-Methylbenzaldehyde + NADH + H+ (R05347, EC 1.1.1.90). Catalysed by aryl-alcohol dehydrogenase: MCOO_07490.
  p-Cumate => cis-2,3-Dihydroxy-2,3-dihydro-p-cumate. p-Cumate + Oxygen + NADH + H+ <=> cis-2,3-Dihydroxy-2,3-dihydro-p-cumate + NAD+ (R05247, EC 1.14.12.25). Catalysed by p-cumate 2,3-dioxygenase subunit alpha: MCOO_07720; p-cumate 2,3-dioxygenase subunit beta: MCOO_07710.
  cis-2,3-Dihydroxy-2,3-dihydro-p-cumate => 2,3-Dihydroxy-p-cumate. cis-2,3-Dihydroxy-2,3-dihydro-p-cumate + NAD+ <=> 2,3-Dihydroxy-p-cumate + NADH + H+ (R05240, EC 1.3.1.58). Catalysed by 2,3-dihydroxy-2,3-dihydro-p-cumate dehydrogenase: MCOO_07700.
  2-Oxo-2,3-dihydrofuran-5-acetate => 3-Oxoadipate. 2-Oxo-2,3-dihydrofuran-5-acetate + H2O <=> 3-Oxoadipate (R02991, EC 3.1.1.24). Catalysed by 3-oxoadipate enol-lactonase: MCOO_49300.
  Benzyl alcohol => Benzaldehyde. Benzyl alcohol + NAD+ <=> Benzaldehyde + NADH + H+ (R01763, EC 1.1.1.90). Catalysed by aryl-alcohol dehydrogenase: MCOO_07490.
  2-Hydroxycyclohexane-1-carbonyl-CoA => 2-Oxocyclohexane-1-carbonyl-CoA. 2-Hydroxycyclohexane-1-carbonyl-CoA + NAD+ <=> 2-Oxocyclohexane-1-carbonyl-CoA + NADH + H+ (R05582, EC 1.1.1.-). Catalysed by 2-hydroxycyclohexanecarboxyl-CoA dehydrogenase: MCOO_07650, MCOO_07950, MCOO_23990, fabG_2 (MCOO_32100), MCOO_46010.
  2-Oxocyclohexane-1-carbonyl-CoA => Pimeloyl-CoA. 2-Oxocyclohexane-1-carbonyl-CoA + H2O <=> Pimeloyl-CoA (R05592, EC 3.1.2.-). Catalysed by 2-ketocyclohexanecarboxyl-CoA hydrolase: menB_1 (MCOO_07520).
  Succinate + 2-Hydroxy-2,4-pentadienoate => 2-Hydroxy-6-oxonona-2,4-diene-1,9-dioate. 2-Hydroxy-2,4-pentadienoate + Succinate <=> 2-Hydroxy-6-oxonona-2,4-diene-1,9-dioate + H2O (R02603, EC 3.7.1.14). Catalysed by 2-hydroxy-6-oxonona-2,4-dienedioate hydrolase: MCOO_24090, MCOO_24680.
  2-Carboxy-2,5-dihydro-5-oxofuran-2-acetate => 2-Oxo-2,3-dihydrofuran-5-acetate. 2-Carboxy-2,5-dihydro-5-oxofuran-2-acetate <=> 2-Oxo-2,3-dihydrofuran-5-acetate + CO2 (R03470, EC 4.1.1.44). Catalysed by 4-carboxymuconolactone decarboxylase: MCOO_01710, pcaC_1 (MCOO_03050), MCOO_16510, MCOO_24320, pcaC_3 (MCOO_25660), MCOO_32160, MCOO_33430.
  Cyclohexanone => epsilon-Caprolactone. Cyclohexanone + Oxygen + NADPH + H+ <=> epsilon-Caprolactone + NADP+ + H2O (R02231, EC 1.14.13.22). Catalysed by cyclohexanone monooxygenase: MCOO_20200, MCOO_33860.
  epsilon-Caprolactone => 6-Hydroxyhexanoic acid. epsilon-Caprolactone + H2O <=> 6-Hydroxyhexanoic acid (R03751, EC 3.1.1.17, 3.1.1.83). Catalysed by gluconolactonase: MCOO_38600; epsilon-lactone hydrolase: MCOO_01360.
  3,4-Dihydroxy-9,10-secoandrosta-1,3,5(10)-triene-9,17-dione => 3-Hydroxy-5,9,17-trioxo-4,5:9,10-disecoandrosta-1(10),2-dien-4-oate. 3,4-Dihydroxy-9,10-secoandrosta-1,3,5(10)-triene-9,17-dione + Oxygen <=> 3-Hydroxy-5,9,17-trioxo-4,5:9,10-disecoandrosta-1(10),2-dien-4-oate (R04597, EC 1.13.11.25). Catalysed by 3,4-dihydroxy-9,10-secoandrosta-1,3,5(10)-triene-9,17-dione 4,5-dioxygenase: MCOO_26120, hsaC (MCOO_27310).
  3-Hydroxy-5,9,17-trioxo-4,5:9,10-disecoandrosta-1(10),2-dien-4-oate => 3-[(3aS,4S,7aS)-7a-Methyl-1,5-dioxo-octahydro-1H-inden-4-yl]propanoate. 3-Hydroxy-5,9,17-trioxo-4,5:9,10-disecoandrosta-1(10),2-dien-4-oate + H2O <=> 3-[(3aS,4S,7aS)-7a-Methyl-1,5-dioxo-octahydro-1H-inden-4-yl]propanoate + (2Z,4Z)-2-Hydroxyhexa-2,4-dienoate (R09883, EC 3.7.1.17). Catalysed by 4,5:9,10-diseco-3-hydroxy-5,9,17-trioxoandrosta-1(10),2-diene-4-oate hydrolase: bphD (MCOO_27320), mhpC_3 (MCOO_46610).
  2-Hydroxy-6-oxoocta-2,4,7-trienoate => Acrylic acid + 2-Hydroxy-2,4-pentadienoate. 2-Hydroxy-6-oxoocta-2,4,7-trienoate + H2O <=> 2-Hydroxy-2,4-pentadienoate + Acrylic acid (R05362, EC 3.7.1.9). Catalysed by 2-hydroxymuconate-semialdehyde hydrolase: MCOO_07730.
  (4R,7R)-4-Isopropenyl-7-methyl-2-oxo-oxepanone => (3R)-6-Hydroxy-3-isopropenyl-heptanoate. (4R,7R)-4-Isopropenyl-7-methyl-2-oxo-oxepanone + H2O <=> (3R)-6-Hydroxy-3-isopropenyl-heptanoate (R06390, EC 3.1.1.83). Catalysed by epsilon-lactone hydrolase: MCOO_01360.
  3-(3-Hydroxyphenyl)propanoic acid => 3-(2,3-Dihydroxyphenyl)propanoate. 3-(3-Hydroxyphenyl)propanoic acid + Oxygen + NADH + H+ <=> 3-(2,3-Dihydroxyphenyl)propanoate + H2O + NAD+ (R06786, EC 1.14.13.127). Catalysed by 3-(3-hydroxy-phenyl)propionate hydroxylase: mhpA_1, mhpA_2, mhpA_3, mhpA_4.
  3-(2,3-Dihydroxyphenyl)propanoate => 2-Hydroxy-6-oxonona-2,4-diene-1,9-dioate. 3-(2,3-Dihydroxyphenyl)propanoate + Oxygen <=> 2-Hydroxy-6-oxonona-2,4-diene-1,9-dioate (R04376, EC 1.13.11.16). Catalysed by 2,3-dihydroxyphenylpropionate 1,2-dioxygenase: mhpB.
  Phenylpropanoate => cis-3-(Carboxy-ethyl)-3,5-cyclo-hexadiene-1,2-diol. Phenylpropanoate + Oxygen + NADH + H+ <=> cis-3-(Carboxy-ethyl)-3,5-cyclo-hexadiene-1,2-diol + NAD+ (R06782, EC 1.14.12.19). Catalysed by 3-phenylpropionate/trans-cinnamate dioxygenase ferredoxin reductase component: MCOO_09240.
  1-Hydroxymethylnaphthalene => 1-Naphthaldehyde. 1-Hydroxymethylnaphthalene + NAD+ <=> 1-Naphthaldehyde + NADH + H+ (R06917, EC 1.1.1.1). Catalysed by S-(hydroxymethyl)glutathione dehydrogenase / alcohol dehydrogenase: MCOO_25760; alcohol dehydrogenase, propanol-preferring: adhA (MCOO_09190).
  (2-Naphthyl)methanol => 2-Naphthaldehyde. (2-Naphthyl)methanol + NAD+ <=> 2-Naphthaldehyde + NADH + H+ (R06927, EC 1.1.1.1). Catalysed by S-(hydroxymethyl)glutathione dehydrogenase / alcohol dehydrogenase: MCOO_25760; alcohol dehydrogenase, propanol-preferring: adhA.

Modules complete in this genome:
  Trans-cinnamate degradation, trans-cinnamate => acetyl-CoA (M00545)
